Cardiolipin Biosynthesis CL(i-12:0/i-20:0/i-18:0/a-15:0)[rac] (PW556277)

Organism: Mus musculus
Category: Metabolic
Propagated by homology from PW501067

Reactions among these elements
1. Dihydroxyacetone phosphate + NADH => Glycerol 3-phosphate + NAD; catalyst: Glycerol-3-phosphate dehydrogenase [NAD(+)], cytoplasmic (Gpd1)
2. Isododecanoyl-CoA + Glycerol 3-phosphate => Coenzyme A + LysoPA(i-12:0/0:0); catalyst: Glycerol-3-phosphate acyltransferase
3. LysoPA(i-12:0/0:0) + Isoeicosanoyl-CoA => PA(i-12:0/i-20:0) + Coenzyme A; catalyst: 1-Acyl-sn-glycerol-3-phosphate acyltransferase epsilon
4. Cytidine triphosphate + PA(i-12:0/i-20:0) => Pyrophosphate + CDP-DG(i-12:0/i-20:0); catalyst: Phosphatidate cytidylyltransferase 2
5. CDP-DG(i-12:0/i-20:0) + Glycerol 3-phosphate => PGP(i-12:0/i-20:0) + Cytidine monophosphate; catalyst: CDP-diacylglycerol--glycerol-3-phosphate 3-phosphatidyltransferase, mitochondrial

Proteins
Glycerol-3-phosphate dehydrogenase [NAD(+)], cytoplasmic (Gpd1, P13707); Glycerol-3-phosphate dehydrogenase [NAD(+)], cytoplasmic (Gpd1, Q5DTS5); 1-Acyl-sn-glycerol-3-phosphate acyltransferase epsilon (Agpat5, Q9D1E8); 1-acyl-sn-glycerol-3-phosphate acyltransferase epsilon (Agpat5, Q8CGN6); Phosphatidate cytidylyltransferase 2 (Cds2, Q99L43); Phosphatidate cytidylyltransferase 2 (Cds2, Q6NSU1); CDP-diacylglycerol--glycerol-3-phosphate 3-phosphatidyltransferase, mitochondrial (Pgs1, Q8BHF7); CDP-diacylglycerol--glycerol-3-phosphate 3-phosphatidyltransferase, mitochondrial (Pgs1, Q8R4R7); Phosphatidylglycerophosphatase and protein-tyrosine phosphatase 1 (Ptpmt1, Q66GT5); Phosphatidylglycerophosphatase and protein-tyrosine phosphatase 1 (Ptpmt1, Q9D622); Glycerol-3-phosphate acyltransferase; Cardiolipin synthase

Genes in the diagram
Gpam, Crls1

Metabolites
CDP-DG(i-12:0/i-20:0); CDP-DG(i-18:0/a-15:0); Coenzyme A; Cytidine monophosphate; Cytidine triphosphate; Dihydroxyacetone phosphate; Glycerol 3-phosphate; Hydrogen Ion; Isododecanoyl-CoA; Isoeicosanoyl-CoA; LysoPA(i-12:0/0:0); NAD; NADH; PA(i-12:0/i-20:0); PG(16:0/16:0); PGP(i-12:0/i-20:0); Phosphate; Pyrophosphate; Water

Description
Cardiolipin (CL) is an important component of the inner mitochondrial membrane where it constitutes about 20% of the total lipid composition. It is essential for the optimal function of numerous enzymes that are involved in mitochondrial energy metabolism (Wikipedia). Cardiolipin biosynthesis occurs mainly in the mitochondria, but there also exists an alternative synthesis route for CDP-diacylglycerol that takes place in the endoplasmic reticulum. This second route may supplement this pathway. All membrane-localized enzymes are coloured dark green in the image. First, dihydroxyacetone phosphate (or glycerone phosphate) from glycolysis is used by the cytosolic enzyme glycerol-3-phosphate dehydrogenase [NAD(+)] to synthesize sn-glycerol 3-phosphate. Second, the mitochondrial outer membrane enzyme glycerol-3-phosphate acyltransferase esterifies an acyl-group to the sn-1 position of sn-glycerol 3-phosphate to form 1-acyl-sn-glycerol 3-phosphate (lysophosphatidic acid or LPA). Third, the enzyme 1-acyl-sn-glycerol-3-phosphate acyltransferase converts LPA into phosphatidic acid (PA or 1,2-diacyl-sn-glycerol 3-phosphate) by esterifying an acyl-group to the sn-2 position of the glycerol backbone. PA is then transferred to the inner mitochondrial membrane to continue cardiolipin synthesis. Fourth, magnesium-dependent phosphatidate cytidylyltransferase catalyzes the conversion of PA into CDP-diacylglycerol. Fifth, CDP-diacylglycerol--glycerol-3-phosphate 3-phosphatidyltransferase synthesizes phosphatidylglycerophosphate (PGP). Sixth, phosphatidylglycerophosphatase and protein-tyrosine phosphatase dephosphorylates PGP to form phosphatidylglycerol (PG). Last, cardiolipin synthase catalyzes the synthesis of cardiolipin by transferring a phosphatidyl group from a second CDP-diacylglycerol to PG. It requires a divalent metal cation cofactor.